Glycerophospholipid metabolism in an organism or community that the file does not name
Subsystem of panLactobacillus_iners (korem-lab/pymgpipe), a genome-scale metabolic model of an organism or community that the file does not name. It holds 119 reactions.

- 14-methyl-hexa-decanoyl-ACP + CoA <=> acyl carrier protein + fa12coa,Anteiso-C17:0 CoA Anteisoheptadecanoyl-CoA in the cytosol. 14-methyl-hexa-decanoyl-ACP[acyl-carrier-protein] transferase, no gene assigned.
- 2-methylbutanoyl-CoA(4-) + acyl carrier protein <=> 2-methylbutanoyl-ACP,2-methylbutyryl-ACP + CoA in the cytosol. 2-methylbutanoyl-CoA[acyl-carrier-protein] transferase, no gene assigned.
- 15-methyl-hexa-decanoyl-ACP + CoA <=> acyl carrier protein + fa11coa, Iso-C17:0 CoA Isoheptadecanoyl-CoA in the cytosol. 15-methyl-hexa-decanoyl-ACP[acyl-carrier-protein] transferase, no gene assigned.
- acyl carrier protein + Isovaleryl-CoA <=> 3-methylbutanoyl-ACP,isovaleryl-ACP + CoA in the cytosol. 3-methylbutanoyl-CoA[acyl-carrier-protein] transferase, no gene assigned.
- acyl carrier protein + Malonyl-CoA => CoA + Malonyl-[acyl-carrier protein] in the cytosol. Malonyl CoAacyl carrier protein S malonyltransferase, no gene assigned.
- 1-isoheptadecanoyl-sn-glycerol 3-phosphate (15-methyl-hexadecanoyl, iso-C17) + fa11coa, Iso-C17:0 CoA Isoheptadecanoyl-CoA => CoA + 1,2-diisoheptadecanoyl-sn-glycerol 3-phosphate (15-methyl-hexadecanoyl, iso-C17) in the cytosol. isoheptadecanoyl-1-acylglycerol-3-phosphate O-acyltransferase, no gene assigned.
- CTP + H+ + 1,2-diisoheptadecanoyl-sn-glycerol 3-phosphate (15-methyl-hexadecanoyl, iso-C17) => CDP-1,2-diisoheptadecanoylglycerol (15-methyl-hexadecanoyl, iso-C17) + Diphosphate in the cytosol. isoheptadecanoyl-phosphatidate cytidylyltransferase, no gene assigned.
- CDP-1,2-diisoheptadecanoylglycerol (15-methyl-hexadecanoyl, iso-C17) + Glycerol 3-phosphate => CMP + H+ + Phosphatidylglycerophosphate (15-methyl-hexadecanoyl, iso-C17) in the cytosol. isoheptadecanoyl-CDPdiacylglycerolsn-glycerol-3-phosphate 3-phosphatidyltransferase, no gene assigned.
- H2O + Phosphatidylglycerophosphate (15-methyl-hexadecanoyl, iso-C17) => Phosphatidylglycerol (15-methyl-hexadecanoyl, iso-C17) + phosphate in the cytosol. isoheptadecanoyl-Phosphatidylglycerophosphate phosphohydrolase, no gene assigned.
- 2 Phosphatidylglycerol (15-methyl-hexadecanoyl, iso-C17) <=> cardiolipin (15-methyl-hexadecanoyl, iso-C17) + Glycerol in the cytosol. isoheptadecanoyl-cardiolipin synthase, no gene assigned.
- 2 Phosphatidylglycerol (ditetradecanoyl, n-C14:0) <=> cardiolipin (tetratetradecanoyl, n-C14:0) + Glycerol in the cytosol. myristoyl-cardiolipin synthase, no gene assigned.
- 2 Phosphatidylglycerol (dihexadecanoyl, n-C16:0) <=> cardiolipin (tetrahexadecanoyl, n-C16:0) + Glycerol in the cytosol. palmitoyl-cardiolipin synthase, no gene assigned.
- 2 Phosphatidylglycerol (dioctadecanoyl, n-C18:0) <=> cardiolipin (tetraoctadecanoyl, n-C18:0) + Glycerol in the cytosol. stearoyl-cardiolipin synthase, no gene assigned.
- 2 Phosphatidylglycerol (12-methyl-tetradecanoyl, anteiso-C15) <=> cardiolipin (12-methyl-tetradecanoyl, anteiso-C15) + Glycerol in the cytosol. anteisopentadecanoyl-cardiolipin synthase, no gene assigned.
- 2 Phosphatidylglycerol (14-methyl-hexadecanoyl, anteiso-C17) <=> cardiolipin (14-methyl-hexadecanoyl, anteiso-C17) + Glycerol in the cytosol. anteisoheptadecanoyl-cardiolipin synthase, no gene assigned.
- 2 Phosphatidylglycerol (12-methyltridecanoyl, iso-C14) <=> cardiolipin (12-methyl-tridecanoyl, iso-C14) + Glycerol in the cytosol. isotetradecanoyl-cardiolipin synthase, no gene assigned.
- 2 Phosphatidylglycerol (13-methyltetradecanoyl, iso-C15) <=> cardiolipin (13-methyl-tetradecanoyl, iso-C15) + Glycerol in the cytosol. isopentadecanoyl-cardiolipin synthase, no gene assigned.
- 2 Phosphatidylglycerol (14-methylpentadecanoyl, iso-C16) <=> cardiolipin (14-methyl-pentadecanoyl, iso-C16) + Glycerol in the cytosol. isohexadecanoyl-cardiolipin synthase, no gene assigned.
- ATP + Glycerol => ADP + Glycerol 3-phosphate + H+ in the cytosol. Glycerol Kinase (EC 2.7.1.30), no gene assigned.
- Dodecanoyl-ACP (n-C12:0ACP) + Glycerol 3-phosphate => 1-acyl-sn-glycerol 3-phosphate(2-) + acyl carrier protein in the cytosol. glycerol-3-phosphate acyltransferase (C12:0) (EC 2.3.1.15), no gene assigned.
- 1-acyl-sn-glycerol 3-phosphate(2-) + Dodecanoyl-ACP (n-C12:0ACP) => acyl carrier protein + 1,2-didodecanoyl-sn-glycerol 3-phosphate in the cytosol. 1-tetradecanoyl-sn-glycerol 3-phosphate O-acyltransferase (n-C12:0) (EC 2.3.1.51), no gene assigned.
- CTP + H+ + 1,2-didodecanoyl-sn-glycerol 3-phosphate => CDP-1,2-didodecanoylglycerol + Diphosphate in the cytosol. CDP-diacylglycerol synthetase (n-C12:0) (EC 2.7.7.41), no gene assigned.
- CDP-1,2-didodecanoylglycerol + Glycerol 3-phosphate => CMP + H+ + Phosphatidylglycerophosphate (didodecanoyl, n-C12:0) in the cytosol. Phosphatidylglycerol synthase (n-C12:0) (EC 2.7.8.5), no gene assigned.
- Glycerol 3-phosphate + Myristoyl-ACP (n-C14:0ACP) => 1-tetradecanoyl-sn-glycerol 3-phosphate + acyl carrier protein in the cytosol. glycerol-3-phosphate acyltransferase (C14:0) (EC 2.3.1.15), no gene assigned.
- 1-tetradecanoyl-sn-glycerol 3-phosphate + Tetradecanoyl-CoA (n-C14:0CoA) => CoA + 1,2-ditetradecanoyl-sn-glycerol 3-phosphate in the cytosol. myristoyl-1-acylglycerol-3-phosphate O-acyltransferase, no gene assigned.
- CTP + H+ + 1,2-ditetradecanoyl-sn-glycerol 3-phosphate => CDP-1,2-ditetradecanoylglycerol + Diphosphate in the cytosol. CDP-diacylglycerol synthetase (n-C14:0) (EC 2.7.7.41), no gene assigned.
- CDP-1,2-ditetradecanoylglycerol + Glycerol 3-phosphate => CMP + H+ + Phosphatidylglycerophosphate (ditetradecanoyl, n-C14:0) in the cytosol. Phosphatidylglycerol synthase (n-C14:0), no gene assigned.
- 1-tetradecanoyl-sn-glycerol 3-phosphate + Myristoyl-ACP (n-C14:0ACP) => acyl carrier protein + 1,2-ditetradecanoyl-sn-glycerol 3-phosphate in the cytosol. 1-tetradecanoyl-sn-glycerol 3-phosphate O-acyltransferase (n-C14:0) (EC 2.3.1.51), no gene assigned.
- Glycerol 3-phosphate + cis-tetradec-7-enoyl-[acyl-carrier protein] (n-C14:1) => 1-tetradec-7-enoyl-sn-glycerol 3-phosphate + acyl carrier protein in the cytosol. glycerol-3-phosphate acyltransferase (C14:1) (EC 2.3.1.15), no gene assigned.
- 1-tetradec-7-enoyl-sn-glycerol 3-phosphate + cis-tetradec-7-enoyl-[acyl-carrier protein] (n-C14:1) => acyl carrier protein + 1,2-ditetradec-7-enoyl-sn-glycerol 3-phosphate in the cytosol. 1-tetradec-7-enoyl-sn-glycerol 3-phosphate O-acyltransferase (n-C14:1) (EC 2.3.1.51), no gene assigned.
- CTP + H+ + 1,2-ditetradec-7-enoyl-sn-glycerol 3-phosphate => CDP-1,2-ditetradec-7-enoylglycerol + Diphosphate in the cytosol. CDP-diacylglycerol synthetase (n-C14:1) (EC 2.7.7.41), no gene assigned.
- CDP-1,2-ditetradec-7-enoylglycerol + Glycerol 3-phosphate => CMP + H+ + Phosphatidylglycerophosphate (ditetradec-7-enoyl, n-C14:1) in the cytosol. Phosphatidylglycerol synthase (n-C14:1), no gene assigned.
- Glycerol 3-phosphate + Palmitoyl-ACP (n-C16:0ACP) => 1-hexadecanoyl-sn-glycerol 3-phosphate + acyl carrier protein in the cytosol. glycerol-3-phosphate acyltransferase (C16:0) (EC 2.3.1.15), no gene assigned.
- 1-hexadecanoyl-sn-glycerol 3-phosphate + Palmitoyl-CoA (n-C16:0CoA) => CoA + 1,2-dihexadecanoyl-sn-glycerol 3-phosphate in the cytosol. palmitoyl-1-acylglycerol-3-phosphate O-acyltransferase, no gene assigned.
- CTP + H+ + 1,2-dihexadecanoyl-sn-glycerol 3-phosphate => CDP-1,2-dihexadecanoylglycerol + Diphosphate in the cytosol. CDP-diacylglycerol synthetase (n-C16:0) (EC 2.7.7.41), no gene assigned.
- CDP-1,2-dihexadecanoylglycerol + Glycerol 3-phosphate => CMP + H+ + Phosphatidylglycerophosphate (dihexadecanoyl, n-C16:0) in the cytosol. Phosphatidylglycerol synthase (n-C16:0) (EC 2.7.8.5), no gene assigned.
- 1-hexadecanoyl-sn-glycerol 3-phosphate + Palmitoyl-ACP (n-C16:0ACP) => acyl carrier protein + 1,2-dihexadecanoyl-sn-glycerol 3-phosphate in the cytosol. 1-hexadecanoyl-sn-glycerol 3-phosphate O-acyltransferase (n-C16:0) (EC 2.3.1.51), no gene assigned.
- Glycerol 3-phosphate + cis-hexadec-9-enoyl-[acyl-carrier protein] (n-C16:1) => 1-hexadec-9-enoyl-sn-glycerol 3-phosphate + acyl carrier protein in the cytosol. glycerol-3-phosphate acyltransferase (C16:1) (EC 2.3.1.15), no gene assigned.
- 1-hexadec-9-enoyl-sn-glycerol 3-phosphate + cis-hexadec-9-enoyl-[acyl-carrier protein] (n-C16:1) => acyl carrier protein + 1,2-dihexadec-9-enoyl-sn-glycerol 3-phosphate in the cytosol. 1-hexadec-7-enoyl-sn-glycerol 3-phosphate O-acyltransferase (n-C16:1) (EC 2.3.1.51), no gene assigned.
- CTP + H+ + 1,2-dihexadec-9-enoyl-sn-glycerol 3-phosphate => CDP-1,2-dihexadec-9-enoylglycerol + Diphosphate in the cytosol. CDP-diacylglycerol synthetase (n-C16:1) (EC 2.7.7.41), no gene assigned.
- CDP-1,2-dihexadec-9-enoylglycerol + Glycerol 3-phosphate => CMP + H+ + Phosphatidylglycerophosphate (dihexadec-9-enoyl, n-C16:1) in the cytosol. Phosphatidylglycerol synthase (n-C16:1) (EC 2.7.8.5), no gene assigned.
- Glycerol 3-phosphate + Octadecanoyl-ACP (n-C18:0ACP) => 1-octadecanoyl-sn-glycerol 3-phosphate + acyl carrier protein in the cytosol. glycerol-3-phosphate acyltransferase (C18:0) (EC 2.3.1.15), no gene assigned.
- 1-octadecanoyl-sn-glycerol 3-phosphate + Stearoyl-CoA (n-C18:0CoA) => CoA + 1,2-dioctadecanoyl-sn-glycerol 3-phosphate in the cytosol. stearoyl-1-acylglycerol-3-phosphate O-acyltransferase, no gene assigned.
- CTP + H+ + 1,2-dioctadecanoyl-sn-glycerol 3-phosphate => CDP-1,2-dioctadecanoylglycerol + Diphosphate in the cytosol. CDP-diacylglycerol synthetase (n-C18:0) (EC 2.7.7.41), no gene assigned.
- CDP-1,2-dioctadecanoylglycerol + Glycerol 3-phosphate => CMP + H+ + Phosphatidylglycerophosphate (dioctadecanoyl, n-C18:0) in the cytosol. Phosphatidylglycerol synthase (n-C18:0) (EC 2.7.8.5), no gene assigned.
- H2O + Phosphatidylglycerophosphate (dioctadecanoyl, n-C18:0) => Phosphatidylglycerol (dioctadecanoyl, n-C18:0) + phosphate in the cytosol. phosphatidylglycerol phosphate phosphatase (n-C18:0) (EC 3.1.3.27), no gene assigned.
- CDP-1,2-dioctadecanoylglycerol + L-serine => CMP + H+ + phosphatidylserine (dioctadecanoyl, n-C18:0) in the cytosol. Phosphatidylserine syntase (n-C18:0) (EC 2.7.8.8), no gene assigned.
- H+ + phosphatidylserine (dioctadecanoyl, n-C18:0) => CO2 + phosphatidylethanolamine (dioctadecanoyl, n-C18:0) in the cytosol. Phosphatidylserine decarboxylase (n-C18:0) (EC 4.1.1.65), no gene assigned.
- H2O + 1,2-dioctadecanoyl-sn-glycerol 3-phosphate => 1,2-Diacyl-sn-glycerol (dioctadecanoyl, n-C18:0) + phosphate in the cytosol. Phosphatidate phosphatase (n-C18:0), no gene assigned.
- 1,2-Diacyl-sn-glycerol (dioctadecanoyl, n-C18:0) + ATP => ADP + H+ + 1,2-dioctadecanoyl-sn-glycerol 3-phosphate in the cytosol. diacylglycerol kinase (n-C18:0), no gene assigned.
- 1-octadecanoyl-sn-glycerol 3-phosphate + Octadecanoyl-ACP (n-C18:0ACP) => acyl carrier protein + 1,2-dioctadecanoyl-sn-glycerol 3-phosphate in the cytosol. 1-octadecanoyl-sn-glycerol 3-phosphate O-acyltransferase (n-C18:0) (EC 2.3.1.51), no gene assigned.
- Glycerol 3-phosphate + cis-octadec-11-enoyl-[acyl-carrier protein] (n-C18:1) => 1-octadec-11-enoyl-sn-glycerol 3-phosphate + acyl carrier protein in the cytosol. glycerol-3-phosphate acyltransferase (C18:1) (EC 2.3.1.15), no gene assigned.
- 1-octadec-11-enoyl-sn-glycerol 3-phosphate + cis-octadec-11-enoyl-[acyl-carrier protein] (n-C18:1) => acyl carrier protein + 1,2-dioctadec-11-enoyl-sn-glycerol 3-phosphate in the cytosol. 1-octadec-7-enoyl-sn-glycerol 3-phosphate O-acyltransferase (n-C18:1) (EC 2.3.1.51), no gene assigned.
- CTP + H+ + 1,2-dioctadec-11-enoyl-sn-glycerol 3-phosphate => CDP-1,2-dioctadec-11-enoylglycerol + Diphosphate in the cytosol. CDP-diacylglycerol synthetase (n-C18:1) (EC 2.7.7.41), no gene assigned.
- CDP-1,2-dioctadec-11-enoylglycerol + Glycerol 3-phosphate => CMP + H+ + Phosphatidylglycerophosphate (dioctadec-11-enoyl, n-C18:1) in the cytosol. Phosphatidylglycerol synthase (n-C18:1) (EC 2.7.8.5), no gene assigned.
- fa4coa,Anteiso-C15:0 CoA Anteisopentadecanoyl-CoA + Glycerol 3-phosphate + H+ => 1-anteisopentadecanoyl-sn-glycerol 3-phosphate (12-methyl-tetradecanoyl, anteiso-C15) + CoA in the cytosol. anteisopentadecanoyl-glycerol-3-phosphate O-acyltransferase, no gene assigned.
- 1-anteisopentadecanoyl-sn-glycerol 3-phosphate (12-methyl-tetradecanoyl, anteiso-C15) + fa4coa,Anteiso-C15:0 CoA Anteisopentadecanoyl-CoA => CoA + H+ + 1,2-dianteisopentadecanoyl-sn-glycerol 3-phosphate (12-methyl-tetradecanoyl, anteiso-C15) in the cytosol. anteisopentadecanoyl-1-acylglycerol-3-phosphate O-acyltransferase, no gene assigned.
- CTP + H+ + 1,2-dianteisopentadecanoyl-sn-glycerol 3-phosphate (12-methyl-tetradecanoyl, anteiso-C15) => CDP-1,2-dianteisopentadecanoylglycerol (12-methyl-tetradecanoyl, anteiso-C15) + Diphosphate in the cytosol. anteisopentadecanoyl-phosphatidate cytidylyltransferase, no gene assigned.
- CDP-1,2-dianteisopentadecanoylglycerol (12-methyl-tetradecanoyl, anteiso-C15) + Glycerol 3-phosphate => CMP + H+ + Phosphatidylglycerophosphate (12-methyl-tetradecanoyl, anteiso-C15) in the cytosol. anteisopentadecanoyl-CDPdiacylglycerolsn-glycerol-3-phosphate 3-phosphatidyltransferase, no gene assigned.
- fa12coa,Anteiso-C17:0 CoA Anteisoheptadecanoyl-CoA + Glycerol 3-phosphate => 1-anteisoheptadecanoyl-sn-glycerol 3-phosphate (14-methyl-hexadecanoyl, anteiso-C17) + CoA in the cytosol. anteisoheptadecanoyl-glycerol-3-phosphate O-acyltransferase, no gene assigned.
- 1-anteisoheptadecanoyl-sn-glycerol 3-phosphate (14-methyl-hexadecanoyl, anteiso-C17) + fa12coa,Anteiso-C17:0 CoA Anteisoheptadecanoyl-CoA => CoA + 1,2-dianteisoheptadecanoyl-sn-glycerol 3-phosphate (14-methyl-hexadecanoyl, anteiso-C17) in the cytosol. anteisoheptadecanoyl-1-acylglycerol-3-phosphate O-acyltransferase, no gene assigned.
- CTP + H+ + 1,2-dianteisoheptadecanoyl-sn-glycerol 3-phosphate (14-methyl-hexadecanoyl, anteiso-C17) => CDP-1,2-dianteisoheptadecanoylglycerol (14-methyl-hexadecanoyl, anteiso-C17) + Diphosphate in the cytosol. anteisoheptadecanoyl-phosphatidate cytidylyltransferase, no gene assigned.
- CDP-1,2-dianteisoheptadecanoylglycerol (14-methyl-hexadecanoyl, anteiso-C17) + Glycerol 3-phosphate => CMP + H+ + Phosphatidylglycerophosphate (14-methyl-hexadecanoyl, anteiso-C17) in the cytosol. anteisoheptadecanoyl-CDPdiacylglycerolsn-glycerol-3-phosphate 3-phosphatidyltransferase, no gene assigned.
- H2O + Phosphatidylglycerophosphate (14-methyl-hexadecanoyl, anteiso-C17) => Phosphatidylglycerol (14-methyl-hexadecanoyl, anteiso-C17) + phosphate in the cytosol. anteisoheptadecanoyl-Phosphatidylglycerophosphate phosphohydrolase, no gene assigned.
- CDP-1,2-dianteisoheptadecanoylglycerol (14-methyl-hexadecanoyl, anteiso-C17) + L-serine => CMP + H+ + Phosphatidylserine (14-methyl-hexadecanoyl, anteiso-C17) in the cytosol. anteisoheptadecanoyl-CDPdiacylglycerol-serine O-phosphatidyltransferase, no gene assigned.
- H+ + Phosphatidylserine (14-methyl-hexadecanoyl, anteiso-C17) => CO2 + Phosphatidylethanolamine (14-methyl-hexadecanoyl, anteiso-C17) in the cytosol. anteisoheptadecanoyl-phosphatidylserine decarboxylase, no gene assigned.
- H2O + 1,2-dianteisoheptadecanoyl-sn-glycerol 3-phosphate (14-methyl-hexadecanoyl, anteiso-C17) => 1,2-Dianteisoheptadecanoyl-sn-glycerol + phosphate in the cytosol. anteisoheptadecanoyl-phosphatidic acid phosphatase, no gene assigned.
- 1,2-Dianteisoheptadecanoyl-sn-glycerol + UDPglucose <=> H+ + Monoglucosyl-1,2 dianteisoheptadecanoylglycerol + UDP in the cytosol. anteisoheptadecanoyl-UDP-glucosyltransferase (monoglucosyl), no gene assigned.
- Monoglucosyl-1,2 dianteisoheptadecanoylglycerol + UDPglucose <=> Diglucosyl-1,2 dianteisoheptadecanoylglycerol + H+ + UDP in the cytosol. anteisoheptadecanoyl-UDP-glucosyltransferase (diglucosyl), no gene assigned.
- 1,2-Dianteisoheptadecanoyl-sn-glycerol + ATP => ADP + H+ + 1,2-dianteisoheptadecanoyl-sn-glycerol 3-phosphate (14-methyl-hexadecanoyl, anteiso-C17) in the cytosol. anteisoheptadecanoyl-Diacylglycerol kinase, no gene assigned.
- Glycerol 3-phosphate + H+ + fa1coa,Iso-C14:0 CoA Isotetradecanoyl-CoA => 1-isotetradecanoyl-sn-glycerol 3-phosphate (12-methyl-tridecanoyl, iso-C14) + CoA in the cytosol. isotetradecanoyl-glycerol-3-phosphate O-acyltransferase, no gene assigned.
- 1-isotetradecanoyl-sn-glycerol 3-phosphate (12-methyl-tridecanoyl, iso-C14) + fa1coa,Iso-C14:0 CoA Isotetradecanoyl-CoA => CoA + H+ + 1,2-diisotetradecanoyl-sn-glycerol 3-phosphate (12-methyl-tridecanoyl, iso-C14) in the cytosol. isotetradecanoyl-1-acylglycerol-3-phosphate O-acyltransferase, no gene assigned.
- CTP + H+ + 1,2-diisotetradecanoyl-sn-glycerol 3-phosphate (12-methyl-tridecanoyl, iso-C14) => CDP-1,2-diisotetradecanoylglycerol (12-methyl-tridecanoyl, iso-C14) + Diphosphate in the cytosol. isotetradecanoyl-phosphatidate cytidylyltransferase, no gene assigned.
- CDP-1,2-diisotetradecanoylglycerol (12-methyl-tridecanoyl, iso-C14) + Glycerol 3-phosphate => CMP + H+ + Phosphatidylglycerophosphate (12-methyltridecanoyl, iso-C14) in the cytosol. isotetradecanoyl-CDPdiacylglycerolsn-glycerol-3-phosphate 3-phosphatidyltransferase, no gene assigned.
- Glycerol 3-phosphate + H+ + fa3coa,Iso-C15:0 CoA Isopentadecanoyl-CoA => 1-isopentadecanoyl-sn-glycerol 3-phosphate (13-methyl-tetradecanoyl, iso-C15) + CoA in the cytosol. isopentadecanoyl-glycerol-3-phosphate O-acyltransferase, no gene assigned.
- 1-isopentadecanoyl-sn-glycerol 3-phosphate (13-methyl-tetradecanoyl, iso-C15) + fa3coa,Iso-C15:0 CoA Isopentadecanoyl-CoA => CoA + H+ + 1,2-diisopentadecanoyl-sn-glycerol 3-phosphate (13-methyl-tetradecanoyl, iso-C15) in the cytosol. isopentadecanoyl-1-acylglycerol-3-phosphate O-acyltransferase, no gene assigned.
- CTP + H+ + 1,2-diisopentadecanoyl-sn-glycerol 3-phosphate (13-methyl-tetradecanoyl, iso-C15) => CDP-1,2-diisopentadecanoylglycerol (13-methyl-tetradecanoyl, iso-C15) + Diphosphate in the cytosol. isopentadecanoyl-phosphatidate cytidylyltransferase, no gene assigned.
- CDP-1,2-diisopentadecanoylglycerol (13-methyl-tetradecanoyl, iso-C15) + Glycerol 3-phosphate => CMP + H+ + Phosphatidylglycerophosphate (13-methyltetradecanoyl, iso-C15) in the cytosol. isopentadecanoyl-CDPdiacylglycerolsn-glycerol-3-phosphate 3-phosphatidyltransferase, no gene assigned.
- Glycerol 3-phosphate + H+ + fa6coa,Iso-C16:0 CoA Isohexadecanoyl-CoA => 1-isohexadecanoyl-sn-glycerol 3-phosphate (14-methyl-pentadecanoyl, iso-C16) + CoA in the cytosol. isohexadecanoyl-glycerol-3-phosphate O-acyltransferase, no gene assigned.
- 1-isohexadecanoyl-sn-glycerol 3-phosphate (14-methyl-pentadecanoyl, iso-C16) + fa6coa,Iso-C16:0 CoA Isohexadecanoyl-CoA => CoA + H+ + 1,2-diisohexadecanoyl-sn-glycerol 3-phosphate (14-methyl-pentadecanoyl, iso-C16) in the cytosol. isohexadecanoyl-1-acylglycerol-3-phosphate O-acyltransferase, no gene assigned.
- CTP + H+ + 1,2-diisohexadecanoyl-sn-glycerol 3-phosphate (14-methyl-pentadecanoyl, iso-C16) => CDP-1,2-diisohexadecanoylglycerol (14-methyl-pentadecanoyl, iso-C16) + Diphosphate in the cytosol. isohexadecanoyl-phosphatidate cytidylyltransferase, no gene assigned.
- CDP-1,2-diisohexadecanoylglycerol (14-methyl-pentadecanoyl, iso-C16) + Glycerol 3-phosphate => CMP + H+ + Phosphatidylglycerophosphate (14-methylpentadecanoyl, iso-C16) in the cytosol. isohexadecanoyl-CDPdiacylglycerolsn-glycerol-3-phosphate 3-phosphatidyltransferase, no gene assigned.
- Glycerol 3-phosphate + fa11coa, Iso-C17:0 CoA Isoheptadecanoyl-CoA => 1-isoheptadecanoyl-sn-glycerol 3-phosphate (15-methyl-hexadecanoyl, iso-C17) + CoA in the cytosol. isoheptadecanoyl-glycerol-3-phosphate O-acyltransferase, no gene assigned.
- CTP + Glycerol 3-phosphate + H+ => CDPglycerol + Diphosphate in the cytosol. glycerol-3-phosphate cytidylyltransferase (EC 2.7.7.39), no gene assigned.
- Glycerol 3-phosphate + NAD+ <=> Dihydroxyacetone phosphate + H+ + NADH in the cytosol. Glycerol-3-Phosphate Dehydrogenase (NAD) (EC 1.1.1.8, 1.1.1.94), no gene assigned.
- Dihydroxyacetone phosphate + H2O => glycerone + phosphate in the cytosol. Alkaline Phosphatase (EC 3.1.3, 3.1.3.1, 3.1.3.2), no gene assigned.
- Glycerol 3-phosphate + NADP+ => Dihydroxyacetone phosphate + H+ + NADPH in the cytosol. glycerol-3-phosphate dehydrogenase (NADP) (EC 1.1.1.94), no gene assigned.
- Glycerol 3-phosphate + Ubiquinone-8 => Dihydroxyacetone phosphate + Ubiquinol-8 in the cytosol. glycerol-3-phosphate dehydrogenase (ubiquinone-8), no gene assigned.
- FAD + Glycerol 3-phosphate => Dihydroxyacetone phosphate + FADH2 in the cytosol. glycerol 3 phosphate dehydrogenase FAD irreversible, no gene assigned.
- Glycerol 3-phosphate + O2 => Dihydroxyacetone phosphate + Hydrogen peroxide in the cytosol. glycerol 3 phosphate oxidase (EC 1.1.3.21), no gene assigned.
- Glycerophosphodiester + H2O <=> Glycerol 3-phosphate + H+ + alcohol in the cytosol. Glycerophosphodiester glycerophosphohydrolase, no gene assigned.
- CDP-1,2-diisoheptadecanoylglycerol (15-methyl-hexadecanoyl, iso-C17) + L-serine => CMP + H+ + Phosphatidylserine (15-methyl-hexadecanoyl, iso-C17) in the cytosol. isoheptadecanoyl-CDPdiacylglycerol-serine O-phosphatidyltransferase, no gene assigned.
- H+ + Phosphatidylserine (15-methyl-hexadecanoyl, iso-C17) => CO2 + Phosphatidylethanolamine (15-methyl-hexadecanoyl, iso-C17) in the cytosol. isoheptadecanoyl-phosphatidylserine decarboxylase, no gene assigned.
- H2O + 1,2-diisoheptadecanoyl-sn-glycerol 3-phosphate (15-methyl-hexadecanoyl, iso-C17) => 1,2-Diisoheptadecanoyl-sn-glycerol + phosphate in the cytosol. isoheptadecanoyl-phosphatidic acid phosphatase, no gene assigned.
- 1,2-Diisoheptadecanoyl-sn-glycerol + ATP => ADP + H+ + 1,2-diisoheptadecanoyl-sn-glycerol 3-phosphate (15-methyl-hexadecanoyl, iso-C17) in the cytosol. isoheptadecanoyl-Diacylglycerol kinase, no gene assigned.
- N-Acyl-L-amino acid + H2O <=> R total + H+ + L-2-Amino acid in the cytosol. N-Acyl-L-amino-acid amidohydrolase, no gene assigned.
- CTP + D-Fructose 6-phosphate <=> CDP + D-Fructose 1,6-bisphosphate + H+ in the cytosol. CTP:D-fructose-6-phosphate 1-phosphotransferase, no gene assigned.
- 1,2-Diacyl-sn-glycerol (didodecanoyl, n-C12:0) + ATP => ADP + H+ + 1,2-didodecanoyl-sn-glycerol 3-phosphate in the cytosol. diacylglycerol kinase (n-C12:0), no gene assigned.
- 1,2-Diacyl-sn-glycerol (ditetradecanoyl, n-C14:0) + ATP => ADP + H+ + 1,2-ditetradecanoyl-sn-glycerol 3-phosphate in the cytosol. diacylglycerol kinase (n-C14:0), no gene assigned.
- 1,2-Diacyl-sn-glycerol (ditetradec-7-enoyl, n-C14:1) + ATP => ADP + H+ + 1,2-ditetradec-7-enoyl-sn-glycerol 3-phosphate in the cytosol. diacylglycerol kinase (n-C14:1), no gene assigned.
- 1,2-Diacyl-sn-glycerol (dihexadecanoyl, n-C16:0) + ATP => ADP + H+ + 1,2-dihexadecanoyl-sn-glycerol 3-phosphate in the cytosol. diacylglycerol kinase (n-C16:0) (EC 2.7.1.107), no gene assigned.
- 1,2-Diacyl-sn-glycerol (dihexadec-9-enoyl, n-C16:1) + ATP => ADP + H+ + 1,2-dihexadec-9-enoyl-sn-glycerol 3-phosphate in the cytosol. diacylglycerol kinase (n-C16:1), no gene assigned.
- 1,2-Diacyl-sn-glycerol (dioctadec-11-enoyl, n-C18:1) + ATP => ADP + H+ + 1,2-dioctadec-11-enoyl-sn-glycerol 3-phosphate in the cytosol. diacylglycerol kinase (n-C18:1), no gene assigned.
- (2-Aminoethyl)phosphonate + CTP + H+ => CMP-2-aminoethylphosphonate + Diphosphate in the cytosol. Ethanolamine-Phosphate Cytidylyltransferase (EC 2.7.7.14), no gene assigned.
- Glycerol 1,2-cyclic phosphate + H2O <=> DL-Glyceryl 1-phosphate in the cytosol. Glycerol 1,2-cyclic phosphate 2-glycerophosphohydrolase, no gene assigned.
- sn-Glycero-3-phosphocholine + H2O => Choline + Glycerol 3-phosphate + H+ in the cytosol. Glycerophosphodiester Phosphodiesterase (Glycerophosphocholine) (EC 3.1.4.2, 3.1.4.46), no gene assigned.
- Choline + NADP+ <=> betaine aldehyde + H+ + NADPH in the cytosol. Choline dehydrogenase (NADP), no gene assigned.
- ATP + Choline => ADP + choline phosphate(1-) + H+ in the cytosol. Choline Kinase (EC 2.7.1.32), no gene assigned.
- sn-Glycero-3-phosphoethanolamine + H2O => Ethanolamine + Glycerol 3-phosphate + H+ in the cytosol. Glycerophosphodiester phosphodiesterase (Glycerophosphoethanolamine) (EC 3.1.4.2, 3.1.4.46), no gene assigned.
- Glycerophosphoglycerol + H2O => Glycerol 3-phosphate + Glycerol + H+ in the cytosol. Glycerophosphodiester phosphodiesterase (Glycerophosphoglycerol) (EC 3.1.4.46), no gene assigned.
- 1,2-Dianteisopentadecanoyl-sn-glycerol + ATP => ADP + H+ + 1,2-dianteisopentadecanoyl-sn-glycerol 3-phosphate (12-methyl-tetradecanoyl, anteiso-C15) in the cytosol. anteisopentadecanoyl-Diacylglycerol kinase, no gene assigned.
- 1,2-Diisohexadecanoyl-sn-glycerol + ATP => ADP + H+ + 1,2-diisohexadecanoyl-sn-glycerol 3-phosphate (14-methyl-pentadecanoyl, iso-C16) in the cytosol. isohexadecanoyl-Diacylglycerol kinase, no gene assigned.
- 1,2-Diisopentadecanoyl-sn-glycerol + ATP => ADP + H+ + 1,2-diisopentadecanoyl-sn-glycerol 3-phosphate (13-methyl-tetradecanoyl, iso-C15) in the cytosol. isopentadecanoyl-Diacylglycerol kinase, no gene assigned.
- 1,2-Diisotetradecanoyl-sn-glycerol + ATP => ADP + H+ + 1,2-diisotetradecanoyl-sn-glycerol 3-phosphate (12-methyl-tridecanoyl, iso-C14) in the cytosol. isotetradecanoyl-Diacylglycerol kinase, no gene assigned.
- 2-Acyl-Sn-Glycero-3-Phosphocholine <=> lysophosphatidylcholine in the cytosol. Lysolecithin 2,3-acylmutase, no gene assigned.
- Acetoacetyl-ACP + CO2 + CoA => Acetyl-CoA + H+ + Malonyl-[acyl-carrier protein] in the cytosol. Malonyl-ACP synthase, no gene assigned.
- Acetyl-CoA + H2O + 2,3,4,5-Tetrahydrodipicolinate <=> N Acetyl L 2 amino 6 oxopimelate + CoA in the cytosol. apolipoprotein N acyl transferase, no gene assigned.
- CTP + O-phosphonatoethanaminium(1-) + H+ => CDP-ethanolamine(1-) + Diphosphate in the cytosol. Phosphoethanolamine Cytidyltransferase (EC 2.7.7.14), no gene assigned.
- 1-alkyl 2-acylglycerol + CDP-ethanolamine(1-) + H+ => 1-alkyl 2-acylglycerol 3-phosphoethanolamine + CMP + H2O in the cytosol. Alkyl Acylglycerol Phosphoethanolamine Transferase, no gene assigned.